# Cardiolipin Biosynthesis CL(13:0/18:0/i-19:0/a-21:0) (SMP0269950)

Organism: Mus musculus
Category: Metabolite Pathway / Metabolic

## Summary
Cardiolipin (CL) is an important component of the inner mitochondrial membrane where it constitutes about 20% of the total lipid composition. It is essential for the optimal function of numerous enzymes that are involved in mitochondrial energy metabolism (Wikipedia). Cardiolipin biosynthesis occurs mainly in the mitochondria, but there also exists an alternative synthesis route for CDP-diacylglycerol that takes place in the endoplasmic reticulum. This second route may supplement this pathway. All membrane-localized enzymes are coloured dark green in the image. First, dihydroxyacetone phosphate (or glycerone phosphate) from glycolysis is used by the cytosolic enzyme glycerol-3-phosphate dehydrogenase [NAD(+)] to synthesize sn-glycerol 3-phosphate. Second, the mitochondrial outer membrane enzyme glycerol-3-phosphate acyltransferase esterifies an acyl-group to the sn-1 position of sn-glycerol 3-phosphate to form 1-acyl-sn-glycerol 3-phosphate (lysophosphatidic acid or LPA). Third, the enzyme 1-acyl-sn-glycerol-3-phosphate acyltransferase converts LPA into phosphatidic acid (PA or 1,2-diacyl-sn-glycerol 3-phosphate) by esterifying an acyl-group to the sn-2 position of the glycerol backbone. PA is then transferred to the inner mitochondrial membrane to continue cardiolipin synthesis. Fourth, magnesium-dependent phosphatidate cytidylyltransferase catalyzes the conversion of PA into CDP-diacylglycerol. Fifth, CDP-diacylglycerol--glycerol-3-phosphate 3-phosphatidyltransferase synthesizes phosphatidylglycerophosphate (PGP). Sixth, phosphatidylglycerophosphatase and protein-tyrosine phosphatase dephosphorylates PGP to form phosphatidylglycerol (PG). Last, cardiolipin synthase catalyzes the synthesis of cardiolipin by transferring a phosphatidyl group from a second CDP-diacylglycerol to PG. It requires a divalent metal cation cofactor.

## References
PMID 3027100, PMID 3755721, PMID 3015943, PMID 1721057, PMID 16682971, PMID 16141072